Lysine biosynthesis in Naumovozyma castellii (strain ATCC 76901 / CBS 4309 / NBRC 1992 / NRRL Y-12630)
Subsystem of Path2Models BMID000000142509, a genome-scale metabolic model of Naumovozyma castellii (strain ATCC 76901 / CBS 4309 / NBRC 1992 / NRRL Y-12630). It holds 13 reactions and 12 genes.
The model assigns no subsystems; reactions are grouped by the KEGG pathway of their KEGG reaction, so a group may be only a fragment of its pathway. Arrows are two-way because the pipeline did not curate directions.

1. ATP:L-aspartate 4-phosphotransferase (MNXR861_i), EC 2.7.2.4
   ATP + L-aspartate(1-) ⇌ 4-phosphonato-L-aspartic acid(2-) + ADP  (intracellular)
   Genes: NCAS_0E03110

2. L-Aspartate-4-semialdehyde:NADP+ oxidoreductase (phosphorylating) (MNXR832_i), EC 1.2.1.11
   H(+) + 4-phosphonato-L-aspartic acid(2-) + NADPH ⇌ L-aspartate 4-semialdehyde + NADP(+) + phosphate  (intracellular)
   Genes: NCAS_0B03400

3. L-Homoserine:NAD+ oxidoreductase (MNXR3044_i), EC 1.1.1.3
   H(+) + NADH(2-) + L-aspartate 4-semialdehyde ⇌ L-homoserine zwitterion + NAD(+)  (intracellular)
   Genes: NCAS_0A06370

4. L-homoserine:NADP+ oxidoreductase (MNXR3045_i), EC 1.1.1.3
   H(+) + L-aspartate 4-semialdehyde + NADPH ⇌ L-homoserine zwitterion + NADP(+)  (intracellular)
   Genes: NCAS_0A06370

5. N6-(L-1,3-Dicarboxypropyl)-L-lysine:NADP+ oxidoreductase (MNXR32358_i), EC 1.5.1.10, 1.5.1.9
   H2O + L-saccharopine + NADP(+) ⇌ H(+) + allysine zwitterion + NADPH + L-glutamate  (intracellular)
   Genes: NCAS_0A05670

6. L-2-Aminoadipate-6-semialdehyde:NAD(P)+ 6-oxidoreductase (MNXR48677_i), EC 1.2.1.31
   H(+) + alpha-Aminoadipoyl-S-acyl enzyme + NADPH ⇌ allysine zwitterion + NADP(+) + Holo-Lys2  (intracellular)
   Genes: NCAS_0I01040

7. L-2-Aminoadipate-6-semialdehyde:NAD(P)+ 6-oxidoreductase (MNXR59725_i), EC 1.2.1.31
   L-Aminoadipate_adenylate + Holo-Lys2 ⇌ H(+) + AMP + alpha-Aminoadipoyl-S-acyl enzyme  (intracellular)
   Genes: NCAS_0I01040

8. L-2-aminoadipate:2-oxoglutarate aminotransferase (MNXR30562_i), EC 2.6.1.39
   2-oxoglutarate + L-2-aminoadipate ⇌ 2-oxoadipate(2-) + L-glutamate  (intracellular)
   Genes: NCAS_0E00670

9. N6-(L-1,3-Dicarboxypropyl)-L-lysine:NAD+ oxidoreductase (L-lysine-forming) (MNXR4761_i), EC 1.5.1.7
   H2O + L-saccharopine + NAD(+) ⇌ H(+) + NADH(2-) + 2-oxoglutarate + L-lysinium(1+)  (intracellular)
   Genes: NCAS_0A08650

10. acetyl-CoA:2-oxoglutarate C-acetyltransferase (thioester-hydrolysing, carboxymethyl forming) (MNXR2925_i), EC 2.3.3.14, 4.1.3.21
   H2O + 2-oxoglutarate + acetyl-CoA(4-) ⇌ H(+) + (2R)-homocitrate + CoA  (intracellular)
   Genes: NCAS_0A13800 or NCAS_0E03640

11. 2-Hydroxybutane-1,2,4-tricarboxylate hydro-lyase (MNXR3441_i), EC 4.2.1.114, 4.2.1.36, 4.2.1.79
   H2O + but-1-ene-1,2,4-tricarboxylate ⇌ (2R)-homocitrate  (intracellular)
   Genes: NCAS_0A05920 or NCAS_0F00160

12. L-2-aminoadipate-6-semialdehyde:NAD(P)+ 6-oxidoreductase (MNXR59445_i), EC 1.2.1.31
   H(+) + L-2-aminoadipate + ATP ⇌ diphosphate(3-) + L-Aminoadipate_adenylate  (intracellular)
   Genes: NCAS_0I01040

13. Homoisocitrate hydro-lyase (MNXR2911_i), EC 4.2.1.114, 4.2.1.36
   H2O + but-1-ene-1,2,4-tricarboxylate ⇌ (1R,2S)-homoisocitrate  (intracellular)
   Genes: NCAS_0B02660

Genes: NCAS_0E03110, NCAS_0B03400, NCAS_0A06370, NCAS_0A08650, NCAS_0A05670, NCAS_0I01040, NCAS_0B02660, NCAS_0A13800, NCAS_0E03640, NCAS_0E00670, NCAS_0A05920, NCAS_0F00160